# Propanoate metabolism - Mycoplasma capricolum subsp. capricolum ATCC 27343
KEGG pathway mcp00640
Organism: Mycoplasma capricolum subsp. capricolum ATCC 27343 (Prokaryotes > Bacteria > Mycoplasmatota > Mycoplasma)
The steps and any description are KEGG's general ones. This genome's genes are matched to them by orthology.
Class: Metabolism > Carbohydrate metabolism

[Reactions]
  Propanoyl phosphate <=> Propanoyl-CoA. Propanoyl-CoA + Orthophosphate <=> Propanoyl phosphate + CoA (R00921, EC 2.3.1.8). Catalysed by phosphate acetyltransferase: pta (MCAP_0229).
  Enzyme N6-(dihydrolipoyl)lysine => Enzyme N6-(lipoyl)lysine. Enzyme N6-(dihydrolipoyl)lysine + NAD+ <=> Enzyme N6-(lipoyl)lysine + NADH + H+ (R07618, EC 1.8.1.4). Catalysed by dihydrolipoyl dehydrogenase: MCAP_0427, pdhD (MCAP_0228).
  Propanoate <=> Propanoyl phosphate. ATP + Propanoate <=> ADP + Propanoyl phosphate (R01353, EC 2.7.2.1). Catalysed by acetate kinase: ackA (MCAP_0230).
  2-Hydroxybutanoic acid <=> 2-Oxobutanoate. 2-Hydroxybutanoic acid + NAD+ <=> 2-Oxobutanoate + NADH + H+ (R01000, EC 1.1.1.27). Catalysed by L-lactate dehydrogenase: ldh (MCAP_0439).
